Novobiocin biosynthesis - Vibrio vulnificus MO6-24/O
KEGG pathway vvm00401
Organism: Vibrio vulnificus MO6-24/O (Prokaryotes > Bacteria > other Gammaproteobacteria > Vibrio)
Derived from the reference map by orthology, which does not show that the pathway is active here.
Only part of this genome's gene assignments is listed here.
Class: Metabolism > Biosynthesis of other secondary metabolites

Reactions:
  L-Tyrosine <=> 3-(4-Hydroxyphenyl)pyruvate. L-Tyrosine + 2-Oxoglutarate <=> 3-(4-Hydroxyphenyl)pyruvate + L-Glutamate (R00734, EC 2.6.1.1, 2.6.1.57, 2.6.1.9). Catalysed by aspartate aminotransferase: VVMO6_03813; histidinol-phosphate aminotransferase: VVMO6_01862; aromatic-amino-acid transaminase: VVMO6_01122.
  Prephenate => 3-(4-Hydroxyphenyl)pyruvate. Prephenate + NAD+ <=> 3-(4-Hydroxyphenyl)pyruvate + CO2 + NADH + H+ (R01728, EC 1.3.1.12). Catalysed by chorismate mutase / prephenate dehydrogenase: VVMO6_02490.
